L-lysine biosynthesis III in Odoribacter splanchnicus DSM 20712
Subsystem of Generated by homology with MetaCyc database (JunGeng/Microbiota-D3), a genome-scale metabolic model of Odoribacter splanchnicus DSM 20712. It holds 6 reactions and 8 genes.

1. 4-hydroxy-tetrahydrodipicolinate synthase, EC 4.3.3.7
   L-aspartate 4-semialdehyde + pyruvate -> (2S,4S)-4-hydroxy-2,3,4,5-tetrahydrodipicolinate + H+ + H2O  (system)
   Genes: dapA
   Evidence: PMID 20503968

2. 4-hydroxy-tetrahydrodipicolinate reductase, EC 1.17.1.8
   (2S,4S)-4-hydroxy-2,3,4,5-tetrahydrodipicolinate + NADH-P-OR-NOP + H+ -> (S)-2,3,4,5-tetrahydrodipicolinate + NAD(P)+ + H2O  (system)
   Genes: dapB
   Evidence: PMID 4378965

3. meso-diaminopimelate D-dehydrogenase;meso-diaminopimelate dehydrogenase, EC 1.4.1.16
   meso-diaminopimelate + NADP+ + H2O <-> ammonium + L-alpha-amino-epsilon-keto-pimelate + NADPH + H+  (system)
   Genes: CKW01_RS07790

4. diaminopimelate decarboxylase, EC 4.1.1.20
   meso-diaminopimelate + H+ -> CO2 + L-lysine  (system)
   Genes: CKW01_RS00595 or lysA

5. aspartate kinase;aspartokinase, EC 2.7.2.4
   ATP + L-aspartate -> ADP + L-aspartyl-4-phosphate  (system)
   Genes: CKW01_RS12655 or CKW01_RS17980

6. aspartate semialdehyde dehydrogenase;aspartate-beta-semialdehyde dehydrogenase;aspartate-semialdehyde dehydrogenase, EC 1.2.1.11
   L-aspartate 4-semialdehyde + NADP+ + phosphate <-> L-aspartyl-4-phosphate + NADPH + H+  (system)
   Genes: CKW01_RS14595